2-Oxocarboxylic acid metabolism - Helicobacter pylori SouthAfrica20
KEGG pathway hpys01210
Organism: Helicobacter pylori SouthAfrica20 (Prokaryotes > Bacteria > Campylobacterota > Helicobacter)
The steps and any description are KEGG's general ones. This genome's genes are matched to them by orthology.
Class: Pathway map

[Citrate cycle, first carbon oxidation, oxaloacetate => 2-oxoglutarate (module M00010, complete in this genome)]
(1) Oxaloacetate + Acetyl-CoA => Citrate. Citrate + CoA <=> Acetyl-CoA + H2O + Oxaloacetate (R00351, EC 2.3.3.1). Catalysed by citrate synthase: HPSA20_0033.
(2) Citrate => Isocitrate. Citrate <=> cis-Aconitate + H2O (R01325, EC 4.2.1.3). Catalysed by aconitate hydratase 2 / 2-methylisocitrate dehydratase: acnB (HPSA20_0825). Then: Isocitrate <=> cis-Aconitate + H2O (R01900, EC 4.2.1.3). Catalysed by aconitate hydratase 2 / 2-methylisocitrate dehydratase: acnB. Alternatively: Citrate <=> Isocitrate (R01324, EC 4.2.1.3). Catalysed by aconitate hydratase 2 / 2-methylisocitrate dehydratase: acnB.
(3) Isocitrate => 2-Oxoglutarate. Isocitrate + NADP+ <=> Oxalosuccinate + NADPH + H+ (R01899, EC 1.1.1.42). Catalysed by isocitrate dehydrogenase: icd (HPSA20_0034). Then: Oxalosuccinate <=> 2-Oxoglutarate + CO2 (R00268, EC 1.1.1.42). Catalysed by isocitrate dehydrogenase: icd. Alternatively: Isocitrate + NADP+ <=> 2-Oxoglutarate + CO2 + NADPH + H+ (R00267, EC 1.1.1.42). Catalysed by isocitrate dehydrogenase: icd.

[Valine/isoleucine biosynthesis, pyruvate => valine / 2-oxobutanoate => isoleucine (module M00019, partly present)]
(1) Pyruvate => (S)-2-Acetolactate. Reaction R00226. No gene is listed for this step.
(2) (S)-2-Acetolactate <=> 3-Hydroxy-3-methyl-2-oxobutanoic acid (R05071, EC 1.1.1.86). Catalysed by ketol-acid reductoisomerase: ilvC (HPSA20_0366).
(3) 3-Hydroxy-3-methyl-2-oxobutanoic acid => (R)-2,3-Dihydroxy-3-methylbutanoate. (R)-2,3-Dihydroxy-3-methylbutanoate + NADP+ <=> 3-Hydroxy-3-methyl-2-oxobutanoic acid + NADPH + H+ (R04440, EC 1.1.1.86). Catalysed by ketol-acid reductoisomerase: ilvC.
Alternative to steps 2-3: (S)-2-Acetolactate => (R)-2,3-Dihydroxy-3-methylbutanoate. (R)-2,3-Dihydroxy-3-methylbutanoate + NADP+ <=> (S)-2-Acetolactate + NADPH + H+ (R04439, EC 1.1.1.86). Catalysed by ketol-acid reductoisomerase: ilvC.
(4) (R)-2,3-Dihydroxy-3-methylbutanoate => 3-Methyl-2-oxobutanoic acid. Reaction R04441. No gene is listed for this step.
(5) 3-Methyl-2-oxobutanoic acid <=> L-Valine. L-Valine + 2-Oxoglutarate <=> 3-Methyl-2-oxobutanoic acid + L-Glutamate (R01214, EC 2.6.1.42). Catalysed by branched-chain amino acid aminotransferase: ilvE (HPSA20_1531).
(6) New starting compound: 2-Oxobutanoate => (S)-2-Aceto-2-hydroxybutanoate. Reaction R08648. No gene is listed for this step.
(7) (S)-2-Aceto-2-hydroxybutanoate <=> (R)-3-Hydroxy-3-methyl-2-oxopentanoate (R05069, EC 1.1.1.86). Catalysed by ketol-acid reductoisomerase: ilvC.
(8) (R)-3-Hydroxy-3-methyl-2-oxopentanoate => (R)-2,3-Dihydroxy-3-methylpentanoate. (R)-2,3-Dihydroxy-3-methylpentanoate + NADP+ <=> (R)-3-Hydroxy-3-methyl-2-oxopentanoate + NADPH + H+ (R05068, EC 1.1.1.86). Catalysed by ketol-acid reductoisomerase: ilvC.
(9) (R)-2,3-Dihydroxy-3-methylpentanoate => (S)-3-Methyl-2-oxopentanoic acid. Reaction R05070. No gene is listed for this step.
(10) (S)-3-Methyl-2-oxopentanoic acid <=> L-Isoleucine. L-Isoleucine + 2-Oxoglutarate <=> (S)-3-Methyl-2-oxopentanoic acid + L-Glutamate (R02199, EC 2.6.1.42). Catalysed by branched-chain amino acid aminotransferase: ilvE.

[Further reactions]
L-Aspartate => 4-Phospho-L-aspartate. ATP + L-Aspartate <=> ADP + 4-Phospho-L-aspartate (R00480, EC 2.7.2.4). Catalysed by aspartate kinase: HPSA20_1323.
4-Phospho-L-aspartate => L-Aspartate 4-semialdehyde. L-Aspartate 4-semialdehyde + Orthophosphate + NADP+ <=> 4-Phospho-L-aspartate + NADPH + H+ (R02291, EC 1.2.1.11). Catalysed by aspartate-semialdehyde dehydrogenase: asd (HPSA20_1275).
Links 2-Oxoglutarate + L-Phenylalanine and L-Glutamate + Phenylpyruvate. L-Phenylalanine + 2-Oxoglutarate <=> Phenylpyruvate + L-Glutamate (R00694, EC 2.6.1.1). Catalysed by aspartate aminotransferase: HPSA20_0701.
Links 2-Oxoglutarate + L-Tyrosine and L-Glutamate + 3-(4-Hydroxyphenyl)pyruvate. L-Tyrosine + 2-Oxoglutarate <=> 3-(4-Hydroxyphenyl)pyruvate + L-Glutamate (R00734, EC 2.6.1.1). Catalysed by aspartate aminotransferase: HPSA20_0701.
2-Oxoglutarate => Succinyl-CoA. 2 Reduced ferredoxin + Succinyl-CoA + CO2 + 2 H+ <=> 2 Oxidized ferredoxin + 2-Oxoglutarate + CoA (R01197, EC 1.2.7.11, 1.2.7.3). Catalysed by 2-oxoglutarate/2-oxoacid ferredoxin oxidoreductase subunit alpha: HPSA20_0605; 2-oxoglutarate/2-oxoacid ferredoxin oxidoreductase subunit beta: HPSA20_0606; 2-oxoglutarate ferredoxin oxidoreductase subunit delta: HPSA20_0604; 2-oxoglutarate ferredoxin oxidoreductase subunit gamma: HPSA20_0607.
Pyruvate => Acetyl-CoA. 2 Reduced ferredoxin + Acetyl-CoA + CO2 + 2 H+ <=> 2 Oxidized ferredoxin + Pyruvate + CoA (R01196, EC 1.2.7.1, 1.2.7.11). Catalysed by pyruvate ferredoxin oxidoreductase alpha subunit: HPSA20_1185; pyruvate ferredoxin oxidoreductase beta subunit: HPSA20_1186; pyruvate ferredoxin oxidoreductase delta subunit: HPSA20_1184; 2-oxoglutarate/2-oxoacid ferredoxin oxidoreductase subunit alpha: HPSA20_0605; 2-oxoglutarate/2-oxoacid ferredoxin oxidoreductase subunit beta: HPSA20_0606.
Pyruvate => Acetyl-CoA. Pyruvate + CoA + Oxidized flavodoxin <=> Acetyl-CoA + CO2 + Reduced flavodoxin (R10866, EC 1.2.8.1). Catalysed by pyruvate synthase (flavodoxin) subunit A: HPSA20_1185; pyruvate synthase (flavodoxin) subunit B: HPSA20_1186; pyruvate synthase (flavodoxin) subunit C: HPSA20_1182; pyruvate synthase (flavodoxin) subunit D: HPSA20_1184.
2-Oxobutanoate => Propanoyl-CoA. 2 Oxidized ferredoxin + 2-Oxobutanoate + CoA <=> 2 Reduced ferredoxin + Propanoyl-CoA + CO2 + 2 H+ (R01199, EC 1.2.7.1). Catalysed by pyruvate ferredoxin oxidoreductase alpha subunit: HPSA20_1185; pyruvate ferredoxin oxidoreductase beta subunit: HPSA20_1186; pyruvate ferredoxin oxidoreductase delta subunit: HPSA20_1184.
2-Oxobutanoate <=> (S)-2-Aminobutanoate. (S)-2-Aminobutanoate + 2-Oxoglutarate <=> 2-Oxobutanoate + L-Glutamate (R10991, EC 2.6.1.42). Catalysed by branched-chain amino acid aminotransferase: ilvE.
Oxaloacetate <=> L-Aspartate. L-Aspartate + 2-Oxoglutarate <=> Oxaloacetate + L-Glutamate (R00355, EC 2.6.1.1). Catalysed by aspartate aminotransferase: HPSA20_0701.
4-Methyl-2-oxopentanoate <=> L-Leucine. L-Leucine + 2-Oxoglutarate <=> 4-Methyl-2-oxopentanoate + L-Glutamate (R01090, EC 2.6.1.42). Catalysed by branched-chain amino acid aminotransferase: ilvE.
Links 2-Oxo-5-methylthiopentanoic acid and Homomethionine. 2-Oxo-5-methylthiopentanoic acid + L-Amino acid <=> Homomethionine + 2-Oxo acid (R08622, EC 2.6.1.-). Catalysed by branched-chain amino acid aminotransferase: ilvE.
Links 2-Oxo-6-methylthiohexanoic acid and Dihomomethionine. 2-Oxo-6-methylthiohexanoic acid + L-Amino acid <=> Dihomomethionine + 2-Oxo acid (R08626, EC 2.6.1.-). Catalysed by branched-chain amino acid aminotransferase: ilvE.

[Modules complete in this genome]
Citrate cycle, first carbon oxidation, oxaloacetate => 2-oxoglutarate (M00010)
Pyruvate oxidation, pyruvate => acetyl-CoA (M00307)
